Escherichia coli str. K-12 substr. MG1655 (cnapy-org/metabolic-pathway-maps): Unassigned
Organism: Escherichia coli str. K-12 substr. MG1655
9 reactions and 11 genes.

reaction | equation | compartment | EC | gene rule | PMID
Trans-aconitate methyltransferase | Trans-Aconitate + S-Adenosyl-L-methionine → E-3-carboxy-2-pentenedioate 6-methyl ester + S-Adenosyl-L-homocysteine | cytosol | 2.1.1.144 | tam | -
ATP maintenance requirement | ATP + H2O → ADP + H+ + Phosphate | cytosol | 3.6.1.15, 3.6.1.3, 3.6.1.5 | - | -
Betaine-aldehyde dehydrogenase | Betaine aldehyde + H2O + Nicotinamide adenine dinucleotide → Glycine betaine + 2 H+ + Nicotinamide adenine dinucleotide - reduced | cytosol | 1.2.1.8 | betB | -
Betaine-aldehyde dehydrogenase | Betaine aldehyde + H2O + Nicotinamide adenine dinucleotide phosphate → Glycine betaine + 2 H+ + Nicotinamide adenine dinucleotide phosphate - reduced | cytosol | 1.2.1.8 | betB | -
Catalase | 2 Hydrogen peroxide → 2 H2O + O2 | cytosol | 1.11.1.21, 1.11.1.6 | katE or katG | -
Cyanide sulfurtransferase | Hydrogen cyanide + Thiosulfate → H+ + Sulfite + Thiocyanate | cytosol | 2.8.1.1 | glpE | -
HCO3 equilibration reaction | CO2 + H2O ⇌ H+ + Bicarbonate | cytosol | 4.2.1.1 | cynT or can | -
Selenophosphate synthase | ATP + H2O + Selenide → AMP + Phosphate + Selenophosphate | cytosol | 2.7.9.3 | selD | -
Superoxide dismutase | 2 H+ + 2 Superoxide anion → Hydrogen peroxide + O2 | cytosol | 1.15.1.1 | sodC or sodA or sodB | -

Genes: tam, betB, katE, katG, glpE, cynT, can, selD, sodC, sodA, sodB